Pathway: Degradation of flavonoids - Cellvibrio sp. PSBB023
KEGG pathway ceb00946
Organism: Cellvibrio sp. PSBB023 (Prokaryotes > Bacteria > other Gammaproteobacteria > Cellvibrio)
The steps and any description are KEGG's general ones. This genome's genes are matched to them by orthology.
Class: Metabolism > Biosynthesis of other secondary metabolites

[Reactions]
  Daidzin => Daidzein. Daidzin + H2O <=> Daidzein + beta-D-Glucose (R13051, EC 3.2.1.21). Catalysed by beta-glucosidase: B0D95_03575, B0D95_12900, B0D95_13530.
  Genistin => Genistein. Genistin + H2O <=> Genistein + beta-D-Glucose (R13052, EC 3.2.1.21). Catalysed by beta-glucosidase: B0D95_03575, B0D95_12900, B0D95_13530.
  Isoquercitrin => Quercetin. Isoquercitrin + H2O <=> Quercetin + beta-D-Glucose (R13065, EC 3.2.1.21). Catalysed by beta-glucosidase: B0D95_03575, B0D95_12900, B0D95_13530.
  Naringenin 7-O-beta-D-glucoside => Naringenin. Naringenin 7-O-beta-D-glucoside + H2O <=> Naringenin + beta-D-Glucose (R13081, EC 3.2.1.21). Catalysed by beta-glucosidase: B0D95_03575, B0D95_12900, B0D95_13530.
